Degradation of aromatic compounds - Anguilla rostrata (American eel)
KEGG pathway arot01220
Organism: Anguilla rostrata (American eel) (Eukaryotes > Animals > Fishes > other Teleostei)
Derived from the reference map by orthology, which does not show that the pathway is active here.
Class: Pathway map

[Reactions]
- epsilon-Caprolactone => 6-Hydroxyhexanoic acid. epsilon-Caprolactone + H2O <=> 6-Hydroxyhexanoic acid (R03751, EC 3.1.1.17). Catalysed by gluconolactonase: rgn (135240368).
- 6-Hydroxyhexanoic acid => Adipate semialdehyde. 6-Hydroxyhexanoic acid + NADP+ <=> Adipate semialdehyde + NADPH + H+ (R05231, EC 1.1.1.2). Catalysed by alcohol dehydrogenase (NADP+): akr1a1a (135233316), akr1a1b (135253840).
